AGORA 1.03 Helicobacter canadensis MIT 98-5491: Pyruvate metabolism
Organism: Helicobacter canadensis MIT 98-5491
8 reactions and 13 genes.

- Acetyl-CoA + Carboxybiotin-carboxyl-carrier protein => Holocarboxylase (biotin covalent bound to Lys residue of apoC) + Malonyl-CoA in the cytosol. Acetyl-CoA:carbon-dioxide ligase (ADP-forming), encoded by 537970.15.peg.41 and 537970.15.peg.65.
- acetate + ATP <=> Acetyl phosphate + ADP in the cytosol. acetate kinase (EC 2.7.2.1, 2.7.2.15), encoded by 537970.15.peg.821.
- Acetyl-CoA + phosphate <=> Acetyl phosphate + CoA in the cytosol. phosphotransacetylase (EC 2.3.1.8), encoded by 537970.15.peg.822.
- D-Glyceraldehyde + H+ + NADH <=> Glycerol + NAD+ in the cytosol. alcohol dehydrogenase (glycerol) (EC 1.1.1.21, 1.1.1.72), encoded by 537970.15.peg.742 or 537970.15.peg.728.
- H2O + (R)-S-lactoylglutathionate(1-) => Reduced glutathione + H+ + (R)-lactate in the cytosol. Hydroxyacylglutathione Hydrolase (EC 3.1.2.6), encoded by 537970.15.peg.329.
- (S)-malate(2-) + NADP+ => CO2 + NADPH + pyruvate in the cytosol. Malic Enzyme (NADP) (EC 1.1.1.40), encoded by 537970.15.peg.1531.
- Acetyl-CoA + CO2 + Reduced ferredoxin <=> CoA + Oxidized ferredoxin + H+ + pyruvate in the cytosol. Pyruvate-flavodoxin oxidoreductase (EC 1.2.7.-), encoded by 537970.15.peg.530 or 537970.15.peg.531 or 537970.15.peg.533 or 537970.15.peg.532.
- H+ + Oxaloacetate + phosphate <=> CO2 + H2O + Phosphoenolpyruvate in the cytosol. phosphoenolpyruvate carboxylase, reversible, encoded by 537970.15.peg.491.